One subsystem of ecModel (SysBioChalmers/EnzymeConstrained_humanModels), a genome-scale metabolic model of Homo sapiens: 5660 reactions and 572 genes (part 19 of 26).

reaction | equation | compartment | EC | gene rule | PMID
HMR 8374 | chitin-component [cytosol] => chitin-component [extracellular] | several | - | - | -
(reversible) | chitin-component [extracellular] => chitin-component [cytosol] | several | - | - | -
HMR 8567 | maltodecaose [cytosol] => maltodecaose [extracellular] | several | - | - | -
(reversible) | maltodecaose [extracellular] => maltodecaose [cytosol] | several | - | - | -
HMR_8586 | maltose [cytosol] => maltose [extracellular] | several | - | SLC2A3 | -
(reversible) | maltose [extracellular] => maltose [cytosol] | several | - | SLC2A3 | -
HMR_8595 | limonene [cytosol] => limonene [extracellular] | several | - | - | -
(reversible) | limonene [extracellular] => limonene [cytosol] | several | - | - | -
HMR_8600 | (+)-alpha-pinene [cytosol] => (+)-alpha-pinene [extracellular] | several | - | - | -
(reversible) | (+)-alpha-pinene [extracellular] => (+)-alpha-pinene [cytosol] | several | - | - | -
HMR_8636 | cytosine [cytosol] => cytosine [extracellular] | several | - | SLC29A2 | -
(reversible) | cytosine [extracellular] => cytosine [cytosol] | several | - | SLC29A2 | -
HMR_8678 | cortisol [cytosol] => cortisol [extracellular] | several | - | - | -
(reversible) | cortisol [extracellular] => cortisol [cytosol] | several | - | - | -
HMR_8696 | beta-carotene [cytosol] => beta-carotene [extracellular] | several | - | - | -
(reversible) | beta-carotene [extracellular] => beta-carotene [cytosol] | several | - | - | -
HMR_8846 | dehydroascorbic acid [cytosol] => dehydroascorbic acid [extracellular] | several | - | SLC2A3 or SLC2A1 or SLC2A4 | -
(reversible) | dehydroascorbic acid [extracellular] => dehydroascorbic acid [cytosol] | several | - | SLC2A3 or SLC2A1 or SLC2A4 | -
HMR_8850 | ATP [cytosol] + H2O [cytosol] + testosterone glucuronide [cytosol] => ADP [cytosol] + Pi [cytosol] + testosterone glucuronide [extracellular] | several | - | ABCC1 | -
HMR_8867 | D-xylose [cytosol] => D-xylose [extracellular] | several | - | SLC2A3 | -
(reversible) | D-xylose [extracellular] => D-xylose [cytosol] | several | - | SLC2A3 | -
HMR_9173 | XTP [cytosol] => XTP [extracellular] | several | - | - | -
(reversible) | XTP [extracellular] => XTP [cytosol] | several | - | - | -
HMR 9178 | etiocholanolone [cytosol] => etiocholanolone [extracellular] | several | - | - | -
(reversible) | etiocholanolone [extracellular] => etiocholanolone [cytosol] | several | - | - | -
HMR 9177 | etiocholanolone [cytosol] => etiocholanolone [endoplasmic reticulum] | several | - | - | -
(reversible) | etiocholanolone [endoplasmic reticulum] => etiocholanolone [cytosol] | several | - | - | -
Transport of 3Alpha-Hydroxy-5Beta-Androstan-17-One, Extracellular (No1) | ATP [cytosol] + etiocholanolone [cytosol] + H2O [cytosol] + 9.4162e-05 prot_P08183 [extracellular] => ADP [cytosol] + etiocholanolone [extracellular] + H+ [cytosol] + Pi [cytosol] | several | - | ABCB1 | -
HMR_9182 | D-arginine [cytosol] => D-arginine [extracellular] | several | - | - | -
(reversible) | D-arginine [extracellular] => D-arginine [cytosol] | several | - | - | -
HMR_9181 | D-arginine [cytosol] => D-arginine [peroxisome] | several | - | - | -
(reversible) | D-arginine [peroxisome] => D-arginine [cytosol] | several | - | - | -
HMR_9183 | ADP-glucose [cytosol] => ADP-glucose [extracellular] | several | - | - | -
(reversible) | ADP-glucose [extracellular] => ADP-glucose [cytosol] | several | - | - | -
HMR 9184 | ADP-mannose [cytosol] => ADP-mannose [extracellular] | several | - | - | -
(reversible) | ADP-mannose [extracellular] => ADP-mannose [cytosol] | several | - | - | -
HMR 9185 | D-ribulose [cytosol] => D-ribulose [extracellular] | several | - | - | -
(reversible) | D-ribulose [extracellular] => D-ribulose [cytosol] | several | - | - | -
HMR_9193 | agmatine [cytosol] => agmatine [extracellular] | several | - | SLC22A2 | -
(reversible) | agmatine [extracellular] => agmatine [cytosol] | several | - | SLC22A2 | -
HMR_9195 | creatinine [cytosol] => creatinine [extracellular] | several | - | SLC22A2 | -
HMR 9619 | creatinine [extracellular] + H+ [extracellular] => creatinine [cytosol] + H+ [cytosol] | several | - | SLC47A1 or SLC47A2 | -
(reversible) | creatinine [extracellular] => creatinine [cytosol] | several | - | SLC22A2 | -
HMR_9618 | 1-methylnicotinamide [cytosol] => 1-methylnicotinamide [extracellular] | several | - | SLC22A2 or SLC22A1 | -
(reversible) | 1-methylnicotinamide [extracellular] => 1-methylnicotinamide [cytosol] | several | - | SLC22A2 or SLC22A1 | -
HMR_9731 | glycophosphatidylinositol-(GPI)-anchored-protein-precursor [cytosol] => glycophosphatidylinositol-(GPI)-anchored-protein-precursor [extracellular] | several | - | - | -
(reversible) | glycophosphatidylinositol-(GPI)-anchored-protein-precursor [extracellular] => glycophosphatidylinositol-(GPI)-anchored-protein-precursor [cytosol] | several | - | - | -
(reversible) | glycophosphatidylinositol-(GPI)-anchored-protein-precursor [cytosol] => glycophosphatidylinositol-(GPI)-anchored-protein-precursor [endoplasmic reticulum] | several | - | - | -
HMR_9732 | glycophosphatidylinositol-(GPI)-anchored-protein-precursor [endoplasmic reticulum] => glycophosphatidylinositol-(GPI)-anchored-protein-precursor [cytosol] | several | - | - | -
HMR_4312 | D-glucitol [cytosol] => D-glucitol [extracellular] | several | - | ARCN1 or COPE or COPA or COPB1 or COPG2 or COPG1 or COPB2 | -
(reversible) | D-glucitol [extracellular] => D-glucitol [cytosol] | several | - | ARCN1 or COPE or COPA or COPB1 or COPG2 or COPG1 or COPB2 | -
HMR_0169 | hexanoyl-CoA [cytosol] => hexanoyl-CoA [mitochondria] | several | - | DBI | -
(reversible) | hexanoyl-CoA [mitochondria] => hexanoyl-CoA [cytosol] | several | - | DBI | -
Transport of Hexanoate, Cytosol | hexanoyl-CoA [cytosol] => hexanoyl-CoA [extracellular] | several | - | - | -
Transport of Hexanoate, Cytosol (reversible) | hexanoyl-CoA [extracellular] => hexanoyl-CoA [cytosol] | several | - | - | -
HMR 0182 | decanoyl-CoA [cytosol] => decanoyl-CoA [mitochondria] | several | - | - | -
(reversible) | decanoyl-CoA [mitochondria] => decanoyl-CoA [cytosol] | several | - | - | -
HMR 0962 | 5(S)-HPETE [cytosol] => 5(S)-HPETE [mitochondria] | several | - | - | -
(reversible) | 5(S)-HPETE [mitochondria] => 5(S)-HPETE [cytosol] | several | - | - | -
HMR_1187 | 5-oxo-(6E)-12-epi-LTB4 [cytosol] => 5-oxo-(6E)-12-epi-LTB4 [mitochondria] | several | - | - | -
(reversible) | 5-oxo-(6E)-12-epi-LTB4 [mitochondria] => 5-oxo-(6E)-12-epi-LTB4 [cytosol] | several | - | - | -
HMR_1188 | 5-oxo-(6E)-12-epi-LTB4 [cytosol] => 5-oxo-(6E)-12-epi-LTB4 [peroxisome] | several | - | - | -
(reversible) | 5-oxo-(6E)-12-epi-LTB4 [peroxisome] => 5-oxo-(6E)-12-epi-LTB4 [cytosol] | several | - | - | -
HMR 1243 | 20-COOH-10,11-dihydro-LTB4 [cytosol] => 20-COOH-10,11-dihydro-LTB4 [mitochondria] | several | - | - | -
(reversible) | 20-COOH-10,11-dihydro-LTB4 [mitochondria] => 20-COOH-10,11-dihydro-LTB4 [cytosol] | several | - | - | -
HMR 1242 | 20-COOH-10,11-dihydro-LTB4 [cytosol] => 20-COOH-10,11-dihydro-LTB4 [peroxisome] | several | - | - | -
(reversible) | 20-COOH-10,11-dihydro-LTB4 [peroxisome] => 20-COOH-10,11-dihydro-LTB4 [cytosol] | several | - | - | -
HMR_1925 | cholesterol-STAR [cytosol] => cholesterol-STAR [mitochondria] | several | - | - | -
(reversible) | cholesterol-STAR [mitochondria] => cholesterol-STAR [cytosol] | several | - | - | -
HMR_1936 | pregnenolone [cytosol] => pregnenolone [mitochondria] | several | - | - | -
(reversible) | pregnenolone [mitochondria] => pregnenolone [cytosol] | several | - | - | -
Transport of Pregnenolone, Extracellular (No1) | ATP [cytosol] + H2O [cytosol] + pregnenolone [cytosol] + 9.4162e-05 prot_P08183 [extracellular] => ADP [cytosol] + H+ [cytosol] + Pi [cytosol] + pregnenolone [extracellular] | several | - | ABCB1 | -
HMR_3762 | 2-methyl-3-oxopropanoate [cytosol] => 2-methyl-3-oxopropanoate [mitochondria] | several | - | - | -
(reversible) | 2-methyl-3-oxopropanoate [mitochondria] => 2-methyl-3-oxopropanoate [cytosol] | several | - | - | -
HMR 4266 | nicotinamide D-ribonucleotide [cytosol] => nicotinamide D-ribonucleotide [mitochondria] | several | - | - | -
(reversible) | nicotinamide D-ribonucleotide [mitochondria] => nicotinamide D-ribonucleotide [cytosol] | several | - | - | -
HMR_8789 | nicotinamide D-ribonucleotide [cytosol] => nicotinamide D-ribonucleotide [nucleus] | several | - | - | -
(reversible) | nicotinamide D-ribonucleotide [nucleus] => nicotinamide D-ribonucleotide [cytosol] | several | - | - | -
HMR_4720 | pantetheine [cytosol] => pantetheine [mitochondria] | several | - | - | -
(reversible) | pantetheine [mitochondria] => pantetheine [cytosol] | several | - | - | -
HMR_4729 | N-pantothenoylcysteine [cytosol] => N-pantothenoylcysteine [mitochondria] | several | - | - | -
(reversible) | N-pantothenoylcysteine [mitochondria] => N-pantothenoylcysteine [cytosol] | several | - | - | -
HMR_4743 | 5-aminolevulinate [cytosol] => 5-aminolevulinate [mitochondria] | several | - | - | -
(reversible) | 5-aminolevulinate [mitochondria] => 5-aminolevulinate [cytosol] | several | - | - | -
HMR 4756 | protoporphyrin [cytosol] => protoporphyrin [mitochondria] | several | - | ABCB6 | -
(reversible) | protoporphyrin [mitochondria] => protoporphyrin [cytosol] | several | - | ABCB6 | -
Transport by ABCg2 into Extracellular Space | ATP [cytosol] + H2O [cytosol] + protoporphyrin [cytosol] => ADP [cytosol] + H+ [cytosol] + Pi [cytosol] + protoporphyrin [extracellular] | several | 3.6.3.44 | ABCG2 | -
HMR_5227 | apocytochrome-C [cytosol] => apocytochrome-C [mitochondria] | several | - | - | -
(reversible) | apocytochrome-C [mitochondria] => apocytochrome-C [cytosol] | several | - | - | -
HMR_5228 | apocytochrome-C [cytosol] => apocytochrome-C [lysosome] | several | - | - | -
HMR_5348 | 2-oxobutyrate [cytosol] + H+ [cytosol] => 2-oxobutyrate [mitochondria] + H+ [mitochondria] | several | - | SLC16A8 or SLC16A6 or SLC16A7 or SLC16A3 or SLC16A1 or SLC16A4 or SLC16A5 | -
HMR_5349 | 2-oxobutyrate [mitochondria] + H+ [inner mitochondria] => 2-oxobutyrate [cytosol] + H+ [mitochondria] | several | - | SLC16A8 or SLC16A6 or SLC16A7 or SLC16A3 or SLC16A1 or SLC16A4 or SLC16A5 | -
Transport by Monocarboxylate Transporter-2 into Extracellular Space (reversible) | 2-oxobutyrate [cytosol] + H+ [cytosol] => H+ [extracellular] + 2-oxobutyrate [extracellular] | several | - | SLC16A7 | -
Transport by Monocarboxylate Transporter-2 into Extracellular Space | H+ [extracellular] + 2-oxobutyrate [extracellular] => 2-oxobutyrate [cytosol] + H+ [cytosol] | several | - | SLC16A7 | -
HMR_6332 | ATP [mitochondria] + dADP [cytosol] => ATP [cytosol] + dADP [mitochondria] | several | - | SLC25A19 | -
HMR_7804 | dADP [mitochondria] + dCDP [cytosol] => dADP [cytosol] + dCDP [mitochondria] | several | - | SLC25A19 | -
HMR_6335 | ADP [mitochondria] + dADP [cytosol] => ADP [cytosol] + dADP [mitochondria] | several | - | SLC25A19 | -
HMR_7806 | dADP [mitochondria] + dGDP [cytosol] => dADP [cytosol] + dGDP [mitochondria] | several | - | SLC25A19 | -
HMR_7812 | dADP [cytosol] + dUDP [mitochondria] => dADP [mitochondria] + dUDP [cytosol] | several | - | SLC25A19 | -
HMR_7831 | dADP [mitochondria] + dUTP [cytosol] => dADP [cytosol] + dUTP [mitochondria] | several | - | SLC25A19 | -
HMR_7820 | dADP [cytosol] + dTDP [mitochondria] => dADP [mitochondria] + dTDP [cytosol] | several | - | SLC25A19 | -
HMR_7838 | dADP [mitochondria] + dTTP [cytosol] => dADP [cytosol] + dTTP [mitochondria] | several | - | SLC25A19 | -
(reversible) | dADP [cytosol] + dCDP [mitochondria] => dADP [mitochondria] + dCDP [cytosol] | several | - | SLC25A19 | -
HMR_7844 | dADP [mitochondria] + dCTP [cytosol] => dADP [cytosol] + dCTP [mitochondria] | several | - | SLC25A19 | -
(reversible) | dADP [cytosol] + dGDP [mitochondria] => dADP [mitochondria] + dGDP [cytosol] | several | - | SLC25A19 | -
HMR_7847 | dADP [mitochondria] + dGTP [cytosol] => dADP [cytosol] + dGTP [mitochondria] | several | - | SLC25A19 | -
HMR_7854 | dADP [mitochondria] + dATP [cytosol] => dADP [cytosol] + dATP [mitochondria] | several | - | SLC25A19 | -
(reversible) | dADP [mitochondria] + dUDP [cytosol] => dADP [cytosol] + dUDP [mitochondria] | several | - | SLC25A19 | -
HMR_7808 | dTDP [cytosol] + dUDP [mitochondria] => dTDP [mitochondria] + dUDP [cytosol] | several | - | SLC25A19 | -
HMR_7818 | dGDP [cytosol] + dTDP [mitochondria] => dGDP [mitochondria] + dTDP [cytosol] | several | - | SLC25A19 | -
HMR_7829 | dGDP [mitochondria] + dUTP [cytosol] => dGDP [cytosol] + dUTP [mitochondria] | several | - | SLC25A19 | -
HMR_6333 | ATP [mitochondria] + dGDP [cytosol] => ATP [cytosol] + dGDP [mitochondria] | several | - | SLC25A19 | -
HMR_7837 | dGDP [mitochondria] + dTTP [cytosol] => dGDP [cytosol] + dTTP [mitochondria] | several | - | SLC25A19 | -
HMR_6336 | ADP [mitochondria] + dGDP [cytosol] => ADP [cytosol] + dGDP [mitochondria] | several | - | SLC25A19 | -
HMR_7843 | dCTP [cytosol] + dGDP [mitochondria] => dCTP [mitochondria] + dGDP [cytosol] | several | - | SLC25A19 | -
HMR_7810 | dGDP [cytosol] + dUDP [mitochondria] => dGDP [mitochondria] + dUDP [cytosol] | several | - | SLC25A19 | -
HMR_7851 | dGDP [mitochondria] + dGTP [cytosol] => dGDP [cytosol] + dGTP [mitochondria] | several | - | SLC25A19 | -
HMR_7824 | dCDP [mitochondria] + dGDP [cytosol] => dCDP [cytosol] + dGDP [mitochondria] | several | - | SLC25A19 | -
HMR_7814 | dCDP [cytosol] + dUDP [mitochondria] => dCDP [mitochondria] + dUDP [cytosol] | several | - | SLC25A19 | -
HMR_7830 | dATP [cytosol] + dCDP [mitochondria] => dATP [mitochondria] + dCDP [cytosol] | several | - | SLC25A19 | -
HMR_7822 | dCDP [cytosol] + dTDP [mitochondria] => dCDP [mitochondria] + dTDP [cytosol] | several | - | SLC25A19 | -
HMR_7832 | dCDP [mitochondria] + dUTP [cytosol] => dCDP [cytosol] + dUTP [mitochondria] | several | - | SLC25A19 | -
HMR_7825 | ADP [mitochondria] + dCDP [cytosol] => ADP [cytosol] + dCDP [mitochondria] | several | - | SLC25A19 | -
HMR_7840 | dCDP [mitochondria] + dTTP [cytosol] => dCDP [cytosol] + dTTP [mitochondria] | several | - | SLC25A19 | -
HMR_7826 | ATP [mitochondria] + dCDP [cytosol] => ATP [cytosol] + dCDP [mitochondria] | several | - | SLC25A19 | -
HMR_7841 | dCDP [mitochondria] + dCTP [cytosol] => dCDP [cytosol] + dCTP [mitochondria] | several | - | SLC25A19 | -
(reversible) | dCDP [cytosol] + dGDP [mitochondria] => dCDP [mitochondria] + dGDP [cytosol] | several | - | SLC25A19 | -
HMR_7852 | dCDP [mitochondria] + dGTP [cytosol] => dCDP [cytosol] + dGTP [mitochondria] | several | - | SLC25A19 | -
(reversible) | dCDP [mitochondria] + dUDP [cytosol] => dCDP [cytosol] + dUDP [mitochondria] | several | - | SLC25A19 | -
HMR_7828 | dUDP [mitochondria] + dUTP [cytosol] => dUDP [cytosol] + dUTP [mitochondria] | several | - | SLC25A19 | -
HMR_6334 | ATP [mitochondria] + dUDP [cytosol] => ATP [cytosol] + dUDP [mitochondria] | several | - | SLC25A19 | -
HMR_7835 | dTTP [cytosol] + dUDP [mitochondria] => dTTP [mitochondria] + dUDP [cytosol] | several | - | SLC25A19 | -
HMR_6337 | ADP [mitochondria] + dUDP [cytosol] => ADP [cytosol] + dUDP [mitochondria] | several | - | SLC25A19 | -
HMR_7839 | dATP [cytosol] + dUDP [mitochondria] => dATP [mitochondria] + dUDP [cytosol] | several | - | SLC25A19 | -
(reversible) | dTDP [mitochondria] + dUDP [cytosol] => dTDP [cytosol] + dUDP [mitochondria] | several | - | SLC25A19 | -
HMR_7815 | ATP [mitochondria] + dTDP [cytosol] => ATP [cytosol] + dTDP [mitochondria] | several | - | SLC25A19 | -
HMR_7827 | dTDP [mitochondria] + dUTP [cytosol] => dTDP [cytosol] + dUTP [mitochondria] | several | - | SLC25A19 | -
HMR_7816 | ADP [mitochondria] + dTDP [cytosol] => ADP [cytosol] + dTDP [mitochondria] | several | - | SLC25A19 | -
HMR_7836 | dTDP [mitochondria] + dTTP [cytosol] => dTDP [cytosol] + dTTP [mitochondria] | several | - | SLC25A19 | -
(reversible) | dGDP [mitochondria] + dTDP [cytosol] => dGDP [cytosol] + dTDP [mitochondria] | several | - | SLC25A19 | -
HMR_7848 | dATP [cytosol] + dTDP [mitochondria] => dATP [mitochondria] + dTDP [cytosol] | several | - | SLC25A19 | -
(reversible) | dADP [mitochondria] + dTDP [cytosol] => dADP [cytosol] + dTDP [mitochondria] | several | - | SLC25A19 | -
HMR_7850 | dGTP [cytosol] + dTDP [mitochondria] => dGTP [mitochondria] + dTDP [cytosol] | several | - | SLC25A19 | -
(reversible) | dCDP [mitochondria] + dTDP [cytosol] => dCDP [cytosol] + dTDP [mitochondria] | several | - | SLC25A19 | -
HMR_7842 | dCTP [cytosol] + dUDP [mitochondria] => dCTP [mitochondria] + dUDP [cytosol] | several | - | SLC25A19 | -
(reversible) | dGDP [mitochondria] + dUDP [cytosol] => dGDP [cytosol] + dUDP [mitochondria] | several | - | SLC25A19 | -
HMR_7849 | dGTP [cytosol] + dUDP [mitochondria] => dGTP [mitochondria] + dUDP [cytosol] | several | - | SLC25A19 | -
HMR_7853 | dATP [cytosol] + dGDP [mitochondria] => dATP [mitochondria] + dGDP [cytosol] | several | - | SLC25A19 | -
HMR_6438 | 3-carboxy-alpha-chromanol [cytosol] => 3-carboxy-alpha-chromanol [mitochondria] | several | - | - | -
(reversible) | 3-carboxy-alpha-chromanol [mitochondria] => 3-carboxy-alpha-chromanol [cytosol] | several | - | - | -
HMR_6890 | 4-hydroxybenzoate [cytosol] => 4-hydroxybenzoate [mitochondria] | several | - | - | -
(reversible) | 4-hydroxybenzoate [mitochondria] => 4-hydroxybenzoate [cytosol] | several | - | - | -
HMR_6902 | all-trans-decaprenyl-diphosphate [cytosol] => all-trans-decaprenyl-diphosphate [mitochondria] | several | - | - | -
(reversible) | all-trans-decaprenyl-diphosphate [mitochondria] => all-trans-decaprenyl-diphosphate [cytosol] | several | - | - | -
HMR_8356 | acetaldehyde [cytosol] => acetaldehyde [mitochondria] | several | - | - | -
(reversible) | acetaldehyde [mitochondria] => acetaldehyde [cytosol] | several | - | - | -
HMR_8438 | dimethylglycine [cytosol] => dimethylglycine [mitochondria] | several | - | - | -
(reversible) | dimethylglycine [mitochondria] => dimethylglycine [cytosol] | several | - | - | -
HMR 8505 | lactaldehyde [cytosol] => lactaldehyde [mitochondria] | several | - | - | -
(reversible) | lactaldehyde [mitochondria] => lactaldehyde [cytosol] | several | - | - | -
HMR 8510 | (R)-S-lactoylglutathione [cytosol] => (R)-S-lactoylglutathione [mitochondria] | several | - | - | -
(reversible) | (R)-S-lactoylglutathione [mitochondria] => (R)-S-lactoylglutathione [cytosol] | several | - | - | -
HMR_8562 | indole-3-acetaldehyde [cytosol] => indole-3-acetaldehyde [mitochondria] | several | - | - | -
(reversible) | indole-3-acetaldehyde [mitochondria] => indole-3-acetaldehyde [cytosol] | several | - | - | -
HMR 8776 | hydroxypyruvate [cytosol] => hydroxypyruvate [mitochondria] | several | - | - | -
(reversible) | hydroxypyruvate [mitochondria] => hydroxypyruvate [cytosol] | several | - | - | -
HMR_8785 | imidazole-4-acetaldehyde [cytosol] => imidazole-4-acetaldehyde [mitochondria] | several | - | - | -
(reversible) | imidazole-4-acetaldehyde [mitochondria] => imidazole-4-acetaldehyde [cytosol] | several | - | - | -
HMR_1443 | (R)-mevalonate [cytosol] => (R)-mevalonate [peroxisome] | several | - | SLC16A1 | -
(reversible) | (R)-mevalonate [peroxisome] => (R)-mevalonate [cytosol] | several | - | SLC16A1 | -
HMR_2407 | (6Z,9Z,12Z,15Z,18Z)-tetracosapentaenoyl-CoA [cytosol] => (6Z,9Z,12Z,15Z,18Z)-tetracosapentaenoyl-CoA [peroxisome] | several | - | ABCD1 | -
(reversible) | (6Z,9Z,12Z,15Z,18Z)-tetracosapentaenoyl-CoA [peroxisome] => (6Z,9Z,12Z,15Z,18Z)-tetracosapentaenoyl-CoA [cytosol] | several | - | ABCD1 | -
HMR_2509 | (6Z,9Z,12Z,15Z,18Z,21Z)-tetracosahexaenoyl-CoA [cytosol] => (6Z,9Z,12Z,15Z,18Z,21Z)-tetracosahexaenoyl-CoA [peroxisome] | several | - | ABCD1 | -
(reversible) | (6Z,9Z,12Z,15Z,18Z,21Z)-tetracosahexaenoyl-CoA [peroxisome] => (6Z,9Z,12Z,15Z,18Z,21Z)-tetracosahexaenoyl-CoA [cytosol] | several | - | ABCD1 | -
HMR 3018 | tricosanoyl-CoA [cytosol] => tricosanoyl-CoA [peroxisome] | several | - | ABCD1 | -
(reversible) | tricosanoyl-CoA [peroxisome] => tricosanoyl-CoA [cytosol] | several | - | ABCD1 | -
HMR 3021 | 12,15,18,21-tetracosatetraenoyl-CoA [cytosol] => 12,15,18,21-tetracosatetraenoyl-CoA [peroxisome] | several | - | ABCD1 | -
(reversible) | 12,15,18,21-tetracosatetraenoyl-CoA [peroxisome] => 12,15,18,21-tetracosatetraenoyl-CoA [cytosol] | several | - | ABCD1 | -
HMR_3022 | hexacosanoyl-CoA [cytosol] => hexacosanoyl-CoA [peroxisome] | several | - | ABCD1 | -
(reversible) | hexacosanoyl-CoA [peroxisome] => hexacosanoyl-CoA [cytosol] | several | - | ABCD1 | -
HMR_3024 | (9Z,12Z,15Z,18Z,21Z)-tetracosapentaenoyl-CoA [cytosol] => (9Z,12Z,15Z,18Z,21Z)-tetracosapentaenoyl-CoA [peroxisome] | several | - | ABCD1 | -
(reversible) | (9Z,12Z,15Z,18Z,21Z)-tetracosapentaenoyl-CoA [peroxisome] => (9Z,12Z,15Z,18Z,21Z)-tetracosapentaenoyl-CoA [cytosol] | several | - | ABCD1 | -
HMR_3025 | (9Z,12Z,15Z,18Z)-tetracosatetraenoyl-CoA [cytosol] => (9Z,12Z,15Z,18Z)-tetracosatetraenoyl-CoA [peroxisome] | several | - | ABCD1 | -
(reversible) | (9Z,12Z,15Z,18Z)-tetracosatetraenoyl-CoA [peroxisome] => (9Z,12Z,15Z,18Z)-tetracosatetraenoyl-CoA [cytosol] | several | - | ABCD1 | -
HMR_4393 | DHAP [cytosol] => DHAP [peroxisome] | several | - | - | -
(reversible) | DHAP [peroxisome] => DHAP [cytosol] | several | - | - | -
HMR_7590 | acylglycerone-phosphate [cytosol] => acylglycerone-phosphate [peroxisome] | several | - | - | -
(reversible) | acylglycerone-phosphate [peroxisome] => acylglycerone-phosphate [cytosol] | several | - | - | -
HMR_7596 | alkyl-glycerone-3-phosphate [cytosol] => alkyl-glycerone-3-phosphate [peroxisome] | several | - | - | -
(reversible) | alkyl-glycerone-3-phosphate [peroxisome] => alkyl-glycerone-3-phosphate [cytosol] | several | - | - | -
HMR_4274 | deamido-NAD [cytosol] => deamido-NAD [nucleus] | several | - | - | -
(reversible) | deamido-NAD [nucleus] => deamido-NAD [cytosol] | several | - | - | -
HMR_4535 | CMP-N-acetylneuraminate [cytosol] => CMP-N-acetylneuraminate [nucleus] | several | - | SLC35A1 | -
(reversible) | CMP-N-acetylneuraminate [nucleus] => CMP-N-acetylneuraminate [cytosol] | several | - | SLC35A1 | -
HMR_7693 | CMP [Golgi apparatus] + CMP-N-acetylneuraminate [cytosol] => CMP [cytosol] + CMP-N-acetylneuraminate [Golgi apparatus] | several | - | SLC35A1 | -
(reversible) | CMP [cytosol] + CMP-N-acetylneuraminate [Golgi apparatus] => CMP [Golgi apparatus] + CMP-N-acetylneuraminate [cytosol] | several | - | SLC35A1 | -
HMR 6617 | thioredoxin [cytosol] => thioredoxin [nucleus] | several | - | - | -
(reversible) | thioredoxin [nucleus] => thioredoxin [cytosol] | several | - | - | -
HMR_7653 | 5-pp-inspP5 [cytosol] => 5-pp-inspP5 [nucleus] | several | - | - | -
(reversible) | 5-pp-inspP5 [nucleus] => 5-pp-inspP5 [cytosol] | several | - | - | -
HMR_7664 | biocytin [cytosol] => biocytin [nucleus] | several | - | - | -
(reversible) | biocytin [nucleus] => biocytin [cytosol] | several | - | - | -
HMR_8024 | L-lysine [cytosol] => L-lysine [nucleus] | several | - | - | -
(reversible) | L-lysine [nucleus] => L-lysine [cytosol] | several | - | - | -
HMR_8082 | cGMP [cytosol] => cGMP [nucleus] | several | - | - | -
(reversible) | cGMP [nucleus] => cGMP [cytosol] | several | - | - | -
HMR 8084 | cGMP [cytosol] => cGMP [Golgi apparatus] | several | - | - | -
(reversible) | cGMP [Golgi apparatus] => cGMP [cytosol] | several | - | - | -
CGMP Transport (ATP-Dependent) | ATP [cytosol] + cGMP [cytosol] + H2O [cytosol] => ADP [cytosol] + cGMP [extracellular] + H+ [cytosol] + Pi [cytosol] | several | - | ABCC5 or ABCC11 or ABCC4 | -
HMR_8639 | DNA [cytosol] => DNA [nucleus] | several | - | - | -
(reversible) | DNA [nucleus] => DNA [cytosol] | several | - | - | -
HMR_8828 | PI pool [cytosol] => PI pool [nucleus] | several | - | - | -
(reversible) | PI pool [nucleus] => PI pool [cytosol] | several | - | - | -
HMR_8840 | 1D-myo-inositol-1,3,4,6-tetrakisphosphate [cytosol] => 1D-myo-inositol-1,3,4,6-tetrakisphosphate [nucleus] | several | - | - | -
(reversible) | 1D-myo-inositol-1,3,4,6-tetrakisphosphate [nucleus] => 1D-myo-inositol-1,3,4,6-tetrakisphosphate [cytosol] | several | - | - | -
HMR_8844 | 1D-myo-inositol-bisdiphosphate-tetrakisphosphate [cytosol] => 1D-myo-inositol-bisdiphosphate-tetrakisphosphate [nucleus] | several | - | - | -
(reversible) | 1D-myo-inositol-bisdiphosphate-tetrakisphosphate [nucleus] => 1D-myo-inositol-bisdiphosphate-tetrakisphosphate [cytosol] | several | - | - | -
HMR_8638 | se-adenosylselenomethionine [cytosol] => se-adenosylselenomethionine [nucleus] | several | - | - | -
(reversible) | se-adenosylselenomethionine [nucleus] => se-adenosylselenomethionine [cytosol] | several | - | - | -
HMR 0831 | GM1 [cytosol] => GM1 [lysosome] | several | - | - | -
(reversible) | GM1 [lysosome] => GM1 [cytosol] | several | - | - | -
HMR 0913 | psychosine [cytosol] => psychosine [lysosome] | several | - | - | -
(reversible) | psychosine [lysosome] => psychosine [cytosol] | several | - | - | -
HMR_0929 | PAPS [cytosol] => PAPS [lysosome] | several | - | - | -
(reversible) | PAPS [lysosome] => PAPS [cytosol] | several | - | - | -
HMR_7740 | PAPS [cytosol] => PAPS [Golgi apparatus] | several | - | SLC35B2 | -
(reversible) | PAPS [Golgi apparatus] => PAPS [cytosol] | several | - | SLC35B2 | -
HMR_7196 | H+ [cytosol] + N-acetylneuraminate [cytosol] => H+ [lysosome] + N-acetylneuraminate [lysosome] | several | - | SLC17A5 | -
(reversible) | H+ [lysosome] + N-acetylneuraminate [lysosome] => H+ [cytosol] + N-acetylneuraminate [cytosol] | several | - | SLC17A5 | -
HMR_7570 | hyaluronate [extracellular] => hyaluronate [lysosome] | several | - | - | -
HMR 7715 | UMP [cytosol] => UMP [lysosome] | several | - | - | -
(reversible) | UMP [lysosome] => UMP [cytosol] | several | - | - | -
HMR_0917 | UMP [cytosol] => UMP [Golgi apparatus] | several | - | - | -
HMR_0918 | UDP-galactose [cytosol] + UMP [Golgi apparatus] => UDP-galactose [Golgi apparatus] + UMP [cytosol] | several | - | SLC35A3 or SLC35D2 or SLC35B4 | -
(reversible) | UDP-galactose [Golgi apparatus] + UMP [cytosol] => UDP-galactose [cytosol] + UMP [Golgi apparatus] | several | - | SLC35A3 or SLC35D2 or SLC35B4 | -
HMR 6385 | UDP-galactose [cytosol] + UMP [endoplasmic reticulum] => UDP-galactose [endoplasmic reticulum] + UMP [cytosol] | several | - | SLC35A2 | -
(reversible) | UDP-xylose [Golgi apparatus] + UMP [cytosol] => UDP-xylose [cytosol] + UMP [Golgi apparatus] | several | - | SLC35B4 | -
HMR_4125 | UDP-xylose [cytosol] + UMP [Golgi apparatus] => UDP-xylose [Golgi apparatus] + UMP [cytosol] | several | - | SLC35B4 | -
(reversible) | UDP-glucuronate [Golgi apparatus] + UMP [cytosol] => UDP-glucuronate [cytosol] + UMP [Golgi apparatus] | several | - | - | -
HMR_7204 | UDP-glucuronate [cytosol] + UMP [Golgi apparatus] => UDP-glucuronate [Golgi apparatus] + UMP [cytosol] | several | - | - | -
(reversible) | UDP-N-acetyl-D-galactosamine [Golgi apparatus] + UMP [cytosol] => UDP-N-acetyl-D-galactosamine [cytosol] + UMP [Golgi apparatus] | several | - | SLC35A2 | -
HMR_7433 | UDP-N-acetyl-D-galactosamine [cytosol] + UMP [Golgi apparatus] => UDP-N-acetyl-D-galactosamine [Golgi apparatus] + UMP [cytosol] | several | - | SLC35A2 | -
(reversible) | UDP-N-acetylglucosamine [Golgi apparatus] + UMP [cytosol] => UDP-N-acetylglucosamine [cytosol] + UMP [Golgi apparatus] | several | - | SLC35D2 | -
HMR_7434 | UDP-N-acetylglucosamine [cytosol] + UMP [Golgi apparatus] => UDP-N-acetylglucosamine [Golgi apparatus] + UMP [cytosol] | several | - | SLC35D2 | -
(reversible) | UDP-glucuronate [endoplasmic reticulum] + UMP [cytosol] => UDP-glucuronate [cytosol] + UMP [endoplasmic reticulum] | several | - | SLC35D1 | -
HMR_4880 | UDP-glucuronate [cytosol] + UMP [endoplasmic reticulum] => UDP-glucuronate [endoplasmic reticulum] + UMP [cytosol] | several | - | SLC35D1 | -
Transport of UDP-Glucuronate (reversible) | UDP-glucuronate [cytosol] => UDP-glucuronate [extracellular] | several | - | - | -
Transport of UDP-Glucuronate | UDP-glucuronate [extracellular] => UDP-glucuronate [cytosol] | several | - | - | -
(arm) | UDP-glucuronate + UDP-N-acetylglucosamine => pmet_HMR_7568 | cytosol | - | HAS3 or HAS1 or HAS2 | -
(No1) | pmet_HMR_7568 [cytosol] + 4027.52 prot_O00219 [extracellular] => hyaluronan biosynthesis, precursor 1 [extracellular] + 2 UDP [cytosol] | several | - | HAS3 | -
(arm) | hyaluronan biosynthesis, precursor 1 [extracellular] + UDP-glucuronate [cytosol] + UDP-N-acetylglucosamine [cytosol] => pmet_HMR_7569 [extracellular] | several | - | HAS3 or HAS1 or HAS2 | -
(No1) | 4027.52 prot_O00219 [extracellular] + pmet_HMR_7569 [extracellular] => hyaluronate [extracellular] + 2 UDP [cytosol] | several | - | HAS3 | -
(No2) | 4027.52 prot_Q92839 [extracellular] + pmet_HMR_7569 [extracellular] => hyaluronate [extracellular] + 2 UDP [cytosol] | several | - | HAS1 | -
(No3) | 4027.52 prot_Q92819 [extracellular] + pmet_HMR_7569 [extracellular] => hyaluronate [extracellular] + 2 UDP [cytosol] | several | - | HAS2 | -
(No2) | pmet_HMR_7568 [cytosol] + 4027.52 prot_Q92839 [extracellular] => hyaluronan biosynthesis, precursor 1 [extracellular] + 2 UDP [cytosol] | several | - | HAS1 | -
(No3) | pmet_HMR_7568 [cytosol] + 4027.52 prot_Q92819 [extracellular] => hyaluronan biosynthesis, precursor 1 [extracellular] + 2 UDP [cytosol] | several | - | HAS2 | -
HMR_4881 | UDP-N-acetylglucosamine [cytosol] + UMP [endoplasmic reticulum] => UDP-N-acetylglucosamine [endoplasmic reticulum] + UMP [cytosol] | several | - | SLC35D2 | -
HMR 7724 | dTMP [cytosol] => dTMP [lysosome] | several | - | - | -
(reversible) | dTMP [lysosome] => dTMP [cytosol] | several | - | - | -
HMR 7727 | GMP [cytosol] => GMP [lysosome] | several | - | - | -
(reversible) | GMP [lysosome] => GMP [cytosol] | several | - | - | -
(reversible) | GDP-L-fucose [Golgi apparatus] + GMP [cytosol] => GDP-L-fucose [cytosol] + GMP [Golgi apparatus] | several | - | SLC35C1 | -
HMR_7733 | GDP-L-fucose [cytosol] + GMP [Golgi apparatus] => GDP-L-fucose [Golgi apparatus] + GMP [cytosol] | several | - | SLC35C1 | -
HMR_8200 | alpha-GalNAc-globoside [cytosol] => alpha-GalNAc-globoside [lysosome] | several | - | - | -
(reversible) | alpha-GalNAc-globoside [lysosome] => alpha-GalNAc-globoside [cytosol] | several | - | - | -
HMR_8199 | alpha-GalNAc-globoside [cytosol] => alpha-GalNAc-globoside [Golgi apparatus] | several | - | - | -
(reversible) | alpha-GalNAc-globoside [Golgi apparatus] => alpha-GalNAc-globoside [cytosol] | several | - | - | -
HMR_8208 | sulfatide galactocerebroside [cytosol] => sulfatide galactocerebroside [lysosome] | several | - | - | -
(reversible) | sulfatide galactocerebroside [lysosome] => sulfatide galactocerebroside [cytosol] | several | - | - | -
HMR_8207 | sulfatide galactocerebroside [cytosol] => sulfatide galactocerebroside [Golgi apparatus] | several | - | - | -
(reversible) | sulfatide galactocerebroside [Golgi apparatus] => sulfatide galactocerebroside [cytosol] | several | - | - | -
HMR_8216 | digalactosylceramide [cytosol] => digalactosylceramide [lysosome] | several | - | - | -
(reversible) | digalactosylceramide [lysosome] => digalactosylceramide [cytosol] | several | - | - | -
HMR 8590 | maltotriose [cytosol] => maltotriose [lysosome] | several | - | - | -
(reversible) | maltotriose [lysosome] => maltotriose [cytosol] | several | - | - | -
HMR_8753 | methanol [cytosol] => methanol [lysosome] | several | - | - | -
(reversible) | methanol [lysosome] => methanol [cytosol] | several | - | - | -
HMR_8887 | glucuronate [cytosol] + H+ [cytosol] => glucuronate [lysosome] + H+ [lysosome] | several | - | SLC17A5 | -
(reversible) | glucuronate [lysosome] + H+ [lysosome] => glucuronate [cytosol] + H+ [cytosol] | several | - | SLC17A5 | -
HMR_8908 | H+ [cytosol] + L-iduronic acid [cytosol] => H+ [lysosome] + L-iduronic acid [lysosome] | several | - | SLC17A5 | -
(reversible) | H+ [lysosome] + L-iduronic acid [lysosome] => H+ [cytosol] + L-iduronic acid [cytosol] | several | - | SLC17A5 | -
HMR 7198 | L-serine [lysosome] => L-serine [endoplasmic reticulum] | several | - | - | -
(reversible) | L-serine [endoplasmic reticulum] => L-serine [lysosome] | several | - | - | -
(reversible) | L-serine [lysosome] => L-serine [Golgi apparatus] | several | - | - | -
HMR 7432 | L-serine [Golgi apparatus] => L-serine [lysosome] | several | - | - | -
HMR_7284 | L-asparagine [lysosome] => L-asparagine [endoplasmic reticulum] | several | - | - | -
(reversible) | L-asparagine [endoplasmic reticulum] => L-asparagine [lysosome] | several | - | - | -
HMR_0731 | ceramide pool [cytosol] => ceramide pool [Golgi apparatus] | several | - | CERT1 | -
HMR 8086 | cAMP [cytosol] => cAMP [Golgi apparatus] | several | - | - | -
(reversible) | cAMP [Golgi apparatus] => cAMP [cytosol] | several | - | - | -
CAMP Transport (ATP-Dependent) | ATP [cytosol] + cAMP [cytosol] + H2O [cytosol] => ADP [cytosol] + cAMP [extracellular] + H+ [cytosol] + Pi [cytosol] | several | - | ABCC5 or ABCC11 or ABCC4 | -
HMR_8193 | N-acetylgalactosamine [cytosol] => N-acetylgalactosamine [Golgi apparatus] | several | - | - | -
(reversible) | N-acetylgalactosamine [Golgi apparatus] => N-acetylgalactosamine [cytosol] | several | - | - | -
HMR_8213 | digalactosylceramidesulfate [cytosol] => digalactosylceramidesulfate [Golgi apparatus] | several | - | - | -
(reversible) | digalactosylceramidesulfate [Golgi apparatus] => digalactosylceramidesulfate [cytosol] | several | - | - | -
Extracellular Transport of Digalactosylceramidesulfate, Active Transport (arm) | ATP + digalactosylceramidesulfate + H2O => pmet_DIGALSGALSIDEATPte | cytosol | - | ABCB1 or ABCC1 | -
Extracellular Transport of Digalactosylceramidesulfate, Active Transport (No1) | pmet_DIGALSGALSIDEATPte [cytosol] + 9.4162e-05 prot_P08183 [extracellular] => ADP [cytosol] + digalactosylceramidesulfate [extracellular] + H+ [cytosol] + Pi [cytosol] | several | - | ABCB1 | -
Extracellular Transport of Digalactosylceramidesulfate, Active Transport (No2) | 9.4162e-05 prot_P33527 [extracellular] + pmet_DIGALSGALSIDEATPte [cytosol] => ADP [cytosol] + digalactosylceramidesulfate [extracellular] + H+ [cytosol] + Pi [cytosol] | several | - | ABCC1 | -
HMR_1809 | 5beta-cholestan-3alpha,7alpha,12alpha-triol [cytosol] => 5beta-cholestan-3alpha,7alpha,12alpha-triol [endoplasmic reticulum] | several | - | - | -
(reversible) | 5beta-cholestan-3alpha,7alpha,12alpha-triol [endoplasmic reticulum] => 5beta-cholestan-3alpha,7alpha,12alpha-triol [cytosol] | several | - | - | -
HMR_2554 | leukotriene B5 [cytosol] => leukotriene B5 [endoplasmic reticulum] | several | - | - | -
(reversible) | leukotriene B5 [endoplasmic reticulum] => leukotriene B5 [cytosol] | several | - | - | -
HMR_4878 | UDP-glucose [cytosol] => UDP-glucose [endoplasmic reticulum] | several | - | - | -
(reversible) | UDP-glucose [endoplasmic reticulum] => UDP-glucose [cytosol] | several | - | - | -
HMR_6386 | glucose-6-phosphate [cytosol] + Pi [endoplasmic reticulum] => glucose-6-phosphate [endoplasmic reticulum] + Pi [cytosol] | several | - | SLC37A4 | -
(reversible) (No1) | glucose-6-phosphate [endoplasmic reticulum] + 8.3417e-08 prot_P06744 [extracellular] => glucose-6-phosphate [cytosol] | several | - | GPI | -
(No1) | glucose-6-phosphate [cytosol] + 8.3417e-08 prot_P06744 [extracellular] => glucose-6-phosphate [endoplasmic reticulum] | several | - | GPI | -
HMR_7262 | dolichol [cytosol] => dolichol [endoplasmic reticulum] | several | - | - | -
(reversible) | dolichol [endoplasmic reticulum] => dolichol [cytosol] | several | - | - | -
HMR 7947 | pregnenolone sulfate [cytosol] => pregnenolone sulfate [endoplasmic reticulum] | several | - | - | -
(reversible) | pregnenolone sulfate [endoplasmic reticulum] => pregnenolone sulfate [cytosol] | several | - | - | -
Transport of Pregnenolone Sulfate, Extracellular (No1) | ATP [cytosol] + H2O [cytosol] + pregnenolone sulfate [cytosol] + 9.4162e-05 prot_P08183 [extracellular] => ADP [cytosol] + H+ [cytosol] + Pi [cytosol] + pregnenolone sulfate [extracellular] | several | - | ABCB1 | -
HMR_7963 | estrone-glucuronide [cytosol] => estrone-glucuronide [endoplasmic reticulum] | several | - | - | -
(reversible) | estrone-glucuronide [endoplasmic reticulum] => estrone-glucuronide [cytosol] | several | - | - | -
ABC Transporter | ATP [cytosol] + estrone-glucuronide [cytosol] + H2O [cytosol] => ADP [cytosol] + estrone-glucuronide [extracellular] + H+ [cytosol] + Pi [cytosol] | several | - | ABCC3 | -
HMR_7966 | androsterone-glucuronide [cytosol] => androsterone-glucuronide [endoplasmic reticulum] | several | - | - | -
(reversible) | androsterone-glucuronide [endoplasmic reticulum] => androsterone-glucuronide [cytosol] | several | - | - | -
Glucuronidated Compound Transport | androsterone-glucuronide [cytosol] + ATP [cytosol] + H2O [cytosol] => ADP [cytosol] + androsterone-glucuronide [extracellular] + H+ [cytosol] + Pi [cytosol] | several | 3.2.1.1 | ABCC1 | -
HMR_7981 | etiocholan-3alpha-ol-17-one 3-glucuronide [cytosol] => etiocholan-3alpha-ol-17-one 3-glucuronide [endoplasmic reticulum] | several | - | - | -

Subsystem: Transport reactions